Fructose and mannose metabolism in Candidatus Gastranaerophilales sp1 (metagenomic species pangenome msp_0455)
Subsystem of Gut microbiome atlas model msp_0455, a genome-scale metabolic model of Candidatus Gastranaerophilales sp1 (metagenomic species pangenome msp_0455). It holds 6 reactions.
The model file names no subsystems; reactions are grouped by the subsystem or pathway that their identifiers have in BiGG, VMH, KEGG or MetaCyc, so a group may be only a fragment of its pathway.

1. D-Glucitol:NAD+ 2-oxidoreductase, EC 1.1.1.14, 1.1.1.15
   NAD + Sorbitol <=> NADH + H+ + D-Fructose  (cytosol)

2. D-Mannose 6-phosphate 1,6-phosphomutase, EC 5.4.2.8
   D-mannose-6-phosphate <=> D-Mannose1-phosphate  (cytosol)

3. GTP:alpha-D-mannose-1-phosphate guanylyltransferase, EC 2.7.7.13
   GTP + D-Mannose1-phosphate <=> PPi + GDP-mannose  (cytosol)

4. L-Fuculose-1-phosphate lactaldehyde-lyase, EC 4.1.2.17
   L-Fuculose1-phosphate <=> Glycerone-phosphate + L-Lactaldehyde  (cytosol)

5. D-Fructose 1-phosphate D-glyceraldehyde-3-phosphate-lyase, EC 4.1.2.13
   D-fructose-1-phosphate => Glycerone-phosphate + D-Glyceraldehyde  (cytosol)

6. GDP-L-fucose:NADP+ 4-oxidoreductase (3,5-epimerizing), EC 1.1.1.271
   NADPH + H+ + GDP-4-dehydro-D-rhamnose => NADP + GDP-L-fucose  (cytosol)